One subsystem of EMBL GEMs Streptomyces tsukubensis NRRL18488, a genome-scale metabolic model of Streptomyces tsukubensis NRRL18488: 19 reactions and 26 genes.
The model file names no subsystems; reactions are grouped by the subsystem or pathway that their identifiers have in BiGG, VMH, KEGG or MetaCyc, so a group may be only a fragment of its pathway.

1. 3-deoxy-D-arabino-heptulosonate 7-phosphate synthetase, EC 2.5.1.54
   D-Erythrose 4-phosphate + H2O + Phosphoenolpyruvate => 2-Dehydro-3-deoxy-D-arabino-heptonate 7-phosphate + Phosphate  (cytosol)
   Genes: B7R87_RS07050

2. 3-dehydroquinate synthase, EC 4.2.3.4
   2-Dehydro-3-deoxy-D-arabino-heptonate 7-phosphate => 3-Dehydroquinate + Phosphate  (cytosol)
   Genes: aroB

3. 3-dehydroquinate dehydratase, irreversible, EC 4.2.1.10
   3-Dehydroquinate => 3-Dehydroshikimate + H2O  (cytosol)
   Genes: aroQ

4. Shikimate dehydrogenase, EC 1.1.1.282
   3-Dehydroshikimate + H+ + NADPH <=> NADP+ + Shikimate  (cytosol)
   Genes: WP_006350339.1

5. Shikimate kinase, EC 2.7.1.71
   ATP + Shikimate => ADP + H+ + Shikimate 5-phosphate  (cytosol)
   Genes: WP_045853153.1

6. 3-phosphoshikimate 1-carboxyvinyltransferase, EC 2.5.1.19
   Phosphoenolpyruvate + Shikimate 5-phosphate <=> 5-O-(1-Carboxyvinyl)-3-phosphoshikimate + Phosphate  (cytosol)
   Genes: B7R87_RS05380 or aroA

7. Chorismate synthase, EC 4.2.3.5
   5-O-(1-Carboxyvinyl)-3-phosphoshikimate => Chorismate + Phosphate  (cytosol)
   Genes: aroC

8. Anthranilate synthase, EC 4.1.3.27
   Chorismate + L-Glutamine => Anthranilate + L-Glutamate + H+ + Pyruvate  (cytosol)
   Genes: B7R87_RS04700 or B7R87_RS06700

9. Anthranilate phosphoribosyltransferase, EC 2.4.2.18
   Anthranilate + 5-Phospho-alpha-D-ribose 1-diphosphate => Diphosphate + N-(5-Phospho-D-ribosyl)anthranilate  (cytosol)
   Genes: B7R87_RS00385 or trpD

10. Phosphoribosylanthranilate isomerase (irreversible), EC 5.3.1.24
   N-(5-Phospho-D-ribosyl)anthranilate => 1-(2-Carboxyphenylamino)-1-deoxy-D-ribulose 5-phosphate  (cytosol)
   Genes: priA

11. Indole-3-glycerol-phosphate synthase, EC 4.1.1.48
   1-(2-Carboxyphenylamino)-1-deoxy-D-ribulose 5-phosphate + H+ => C'-(3-Indolyl)-glycerol 3-phosphate + CO2 + H2O  (cytosol)
   Genes: B7R87_RS00410 or trpC

12. Tryptophan synthase (indoleglycerol phosphate), EC 4.2.1.20
   C'-(3-Indolyl)-glycerol 3-phosphate + L-Serine => Glyceraldehyde 3-phosphate + H2O + L-Tryptophan  (cytosol)
   Genes: trpB and trpA

13. Tryptophan synthase (indoleglycerol phosphate), EC 4.2.1.20
   C'-(3-Indolyl)-glycerol 3-phosphate => Glyceraldehyde 3-phosphate + Indole  (cytosol)
   Genes: trpA or (trpB and trpA)

14. Tryptophan synthase (indole), EC 4.2.1.20
   Indole + L-Serine => H2O + L-Tryptophan  (cytosol)
   Genes: trpB and trpA

15. Phenylalanine transaminase, EC 2.6.1.9
   2-Oxoglutarate + L-Phenylalanine <=> L-Glutamate + Phenylpyruvate  (cytosol)
   Genes: WP_006346809.1 or B7R87_RS19890 or B7R87_RS01815 or B7R87_RS00125 or B7R87_RS03735

16. Tyrosine transaminase, EC 2.6.1.1, 2.6.1.5, 2.6.1.57
   2-Oxoglutarate + L-Tyrosine <=> 3-(4-Hydroxyphenyl)pyruvate + L-Glutamate  (cytosol)
   Genes: WP_006346809.1 or B7R87_RS19890 or B7R87_RS00125 or B7R87_RS03735

17. Chorismate mutase, EC 5.4.99.5
   Chorismate => Prephenate  (cytosol)
   Genes: aroQ or B7R87_RS06505 or aroH

18. Prephenate dehydrogenase, EC 1.3.1.12
   NAD+ + Prephenate => 3-(4-Hydroxyphenyl)pyruvate + CO2 + NADH  (cytosol)
   Genes: B7R87_RS06505 or B7R87_RS05380 or B7R87_RS00110

19. Prephenate dehydratase, EC 4.2.1.91
   H+ + Prephenate => CO2 + H2O + Phenylpyruvate  (cytosol)
   Genes: pheA

Genes: B7R87_RS00385, trpD, B7R87_RS04700, B7R87_RS06700, aroQ, B7R87_RS06505, aroH, aroC, B7R87_RS07050, aroB, B7R87_RS00410, trpC, WP_006346809.1, B7R87_RS19890, B7R87_RS01815, B7R87_RS00125, B7R87_RS03735, B7R87_RS05380, B7R87_RS00110, pheA, priA, aroA, WP_006350339.1, WP_045853153.1, trpB, trpA

Subsystem: Tyrosine, Tryptophan, and Phenylalanine Metabolism